A KEGG organism pathway
Organism: Micromonospora sp. L5 (Prokaryotes > Bacteria > Actinomycetota > Micromonospora) (part 1 of 3)
Projected from a reference pathway through KEGG orthologs, so not all of it need apply to this organism.

[Reaction sequence 1 (genes listed for only part of it)]
1. Malonyl-CoA <=> 3,5,7,9,11,13,15-Heptaoxo-hexadecanoyl-[acp]. 8 Malonyl-CoA + Acyl-carrier protein <=> 3,5,7,9,11,13,15-Heptaoxo-hexadecanoyl-[acp] + 8 CO2 + 8 CoA (R09258, EC 2.3.1.-). Catalysed by minimal PKS ketosynthase (KS/KS alpha): ML5_4402; minimal PKS chain-length factor (CLF/KS beta): ML5_4403; minimal PKS acyl carrier protein: ML5_4404.
2. 3,5,7,9,11,13,15-Heptaoxo-hexadecanoyl-[acp] <=> 7,9,12-Octaketide intermediate 1 (R09259). Catalysed by minimal PKS ketosynthase (KS/KS alpha): ML5_4402; minimal PKS chain-length factor (CLF/KS beta): ML5_4403; minimal PKS acyl carrier protein: ML5_4404.
3. 7,9,12-Octaketide intermediate 1 <=> 7,9,12-Octaketide intermediate 2. 7,9,12-Octaketide intermediate 1 + NADPH + H+ <=> 7,9,12-Octaketide intermediate 2 + NADP+ (R09262, EC 1.1.1.-). Catalysed by ketoreductase: ML5_4411.
4. 7,9,12-Octaketide intermediate 2 <=> 7,9,12-Octaketide intermediate 3. 7,9,12-Octaketide intermediate 2 <=> 7,9,12-Octaketide intermediate 3 + 2 H2O (R09265, EC 4.2.1.-). Catalysed by aromatase: ML5_4410.
5. 7,9,12-Octaketide intermediate 3 <=> Octaketide bicyclic intermediate. Reaction R09305. No gene is listed for this step.
6. From the substrate of step 1: Malonamoyl-[acyl-carrier protein] + Malonyl-CoA <=> 18-Carbamoyl-3,5,7,9,11,13,15,17-octaoxooctadecanoyl-[acp]. Malonamoyl-[acyl-carrier protein] + 8 Malonyl-CoA <=> 18-Carbamoyl-3,5,7,9,11,13,15,17-octaoxooctadecanoyl-[acp] + 8 CO2 + 8 CoA (R11516, EC 2.3.1.260). Catalysed by minimal PKS ketosynthase (KS/KS alpha): ML5_4402; minimal PKS chain-length factor (CLF/KS beta): ML5_4403; minimal PKS acyl carrier protein: ML5_4404.
7. 18-Carbamoyl-3,5,7,9,11,13,15,17-octaoxooctadecanoyl-[acp] <=> C-9 Reduced nonaketamide. 18-Carbamoyl-3,5,7,9,11,13,15,17-octaoxooctadecanoyl-[acp] + NADPH + H+ <=> C-9 Reduced nonaketamide + NADP+ (R06642, EC 1.1.1.-). Catalysed by ketoreductase: ML5_4411.
8. C-9 Reduced nonaketamide <=> Nonaketamide monocyclic intermediate. Reaction R09187. No gene is listed for this step.
9. Nonaketamide monocyclic intermediate <=> Nonaketamide tricyclic intermediate (R09188). Catalysed by cyclase: ML5_4398.
10. From the substrate of step 6: Malonyl-CoA <=> 3,5,7,9,11,13,15,17,19-Nonaoxo-eicosanoyl-[acp]. 10 Malonyl-CoA + Acyl-carrier protein <=> 3,5,7,9,11,13,15,17,19-Nonaoxo-eicosanoyl-[acp] + 10 CO2 + 10 CoA (R06643, EC 2.3.1.235, 2.3.1.-). Catalysed by minimal PKS ketosynthase (KS/KS alpha): ML5_4402; minimal PKS chain-length factor (CLF/KS beta): ML5_4403; minimal PKS acyl carrier protein: ML5_4404.
11. 3,5,7,9,11,13,15,17,19-Nonaoxo-eicosanoyl-[acp] => 7,9,12-Decaketide intermediate 1. Reaction R09260. No gene is listed for this step.
12. 7,9,12-Decaketide intermediate 1 <=> 7,9,12-Decaketide intermediate 2. 7,9,12-Decaketide intermediate 1 + NADPH + H+ <=> 7,9,12-Decaketide intermediate 2 + NADP+ (R09263, EC 1.1.1.-). Catalysed by ketoreductase: ML5_4411.
13. 7,9,12-Decaketide intermediate 2 <=> 7,9,12-Decaketide intermediate 3. Reaction R09266. No gene is listed for this step.
14. 7,9,12-Decaketide intermediate 3 <=> Deoxynogalonate (R09325). Catalysed by cyclase: ML5_4398.
15. From the product of step 10: 3,5,7,9,11,13,15,17,19-Nonaoxo-eicosanoyl-[acp] <=> 7,12-Decaketide intermediate 1. Reaction R09268. No gene is listed for this step.
16. 7,12-Decaketide intermediate 1 <=> Decaketide tricyclic intermediate (R09350). Catalysed by cyclase: ML5_4398.
17. From the product of step 10: 3,5,7,9,11,13,15,17,19-Nonaoxo-eicosanoyl-[acp] <=> 9,14-Decaketide intermediate 1. Reaction R09269. No gene is listed for this step.

[Reaction sequence 2]
1. Pyruvate <=> (S)-2-Acetolactate. (S)-2-Acetolactate + CO2 <=> 2 Pyruvate (R00226, EC 2.2.1.6). Catalysed by acetolactate synthase I/II/III large subunit: ML5_1548; acetolactate synthase I/III small subunit: ML5_1549.
2. (S)-2-Acetolactate <=> 3-Hydroxy-3-methyl-2-oxobutanoic acid (R05071, EC 1.1.1.86). Catalysed by ketol-acid reductoisomerase: ML5_1550.
3. 3-Hydroxy-3-methyl-2-oxobutanoic acid <=> (R)-2,3-Dihydroxy-3-methylbutanoate. (R)-2,3-Dihydroxy-3-methylbutanoate + NADP+ <=> 3-Hydroxy-3-methyl-2-oxobutanoic acid + NADPH + H+ (R04440, EC 1.1.1.86). Catalysed by ketol-acid reductoisomerase: ML5_1550.
Alternative to steps 2-3: (S)-2-Acetolactate => (R)-2,3-Dihydroxy-3-methylbutanoate. (R)-2,3-Dihydroxy-3-methylbutanoate + NADP+ <=> (S)-2-Acetolactate + NADPH + H+ (R04439, EC 1.1.1.86). Catalysed by ketol-acid reductoisomerase: ML5_1550.
4. (R)-2,3-Dihydroxy-3-methylbutanoate <=> 3-Methyl-2-oxobutanoic acid. (R)-2,3-Dihydroxy-3-methylbutanoate <=> 3-Methyl-2-oxobutanoic acid + H2O (R04441, EC 4.2.1.9). Catalysed by dihydroxy-acid dehydratase: ML5_1546.
5. 3-Methyl-2-oxobutanoic acid <=> L-Valine. L-Valine + 2-Oxoglutarate <=> 3-Methyl-2-oxobutanoic acid + L-Glutamate (R01214, EC 2.6.1.42). Catalysed by branched-chain amino acid aminotransferase: ML5_1555.
6. New starting compound: 2-Oxobutanoate <=> (S)-2-Aceto-2-hydroxybutanoate. Pyruvate + 2-Oxobutanoate <=> (S)-2-Aceto-2-hydroxybutanoate + CO2 (R08648, EC 2.2.1.6). Catalysed by acetolactate synthase I/II/III large subunit: ML5_1548; acetolactate synthase I/III small subunit: ML5_1549.
7. (S)-2-Aceto-2-hydroxybutanoate <=> (R)-3-Hydroxy-3-methyl-2-oxopentanoate (R05069, EC 1.1.1.86). Catalysed by ketol-acid reductoisomerase: ML5_1550.
8. (R)-3-Hydroxy-3-methyl-2-oxopentanoate <=> (R)-2,3-Dihydroxy-3-methylpentanoate. (R)-2,3-Dihydroxy-3-methylpentanoate + NADP+ <=> (R)-3-Hydroxy-3-methyl-2-oxopentanoate + NADPH + H+ (R05068, EC 1.1.1.86). Catalysed by ketol-acid reductoisomerase: ML5_1550.
9. (R)-2,3-Dihydroxy-3-methylpentanoate <=> (S)-3-Methyl-2-oxopentanoic acid. (R)-2,3-Dihydroxy-3-methylpentanoate <=> (S)-3-Methyl-2-oxopentanoic acid + H2O (R05070, EC 4.2.1.9). Catalysed by dihydroxy-acid dehydratase: ML5_1546.
10. (S)-3-Methyl-2-oxopentanoic acid <=> L-Isoleucine. L-Isoleucine + 2-Oxoglutarate <=> (S)-3-Methyl-2-oxopentanoic acid + L-Glutamate (R02199, EC 2.6.1.42). Catalysed by branched-chain amino acid aminotransferase: ML5_1555.

[Reaction sequence 3]
1. 5-Phospho-alpha-D-ribose 1-diphosphate <=> 1-(5-Phospho-D-ribosyl)-ATP. 1-(5-Phospho-D-ribosyl)-ATP + Diphosphate <=> ATP + 5-Phospho-alpha-D-ribose 1-diphosphate (R01071, EC 2.4.2.17). Catalysed by ATP phosphoribosyltransferase: ML5_2474.
2. 1-(5-Phospho-D-ribosyl)-ATP <=> Phosphoribosyl-AMP. 1-(5-Phospho-D-ribosyl)-ATP + H2O <=> Phosphoribosyl-AMP + Diphosphate (R04035, EC 3.6.1.31). Catalysed by phosphoribosyl-ATP pyrophosphohydrolase: ML5_2473.
3. Phosphoribosyl-AMP <=> 5-(5-Phospho-D-ribosylaminoformimino)-1-(5-phosphoribosyl)-imidazole-4-carboxamide. Phosphoribosyl-AMP + H2O <=> 5-(5-Phospho-D-ribosylaminoformimino)-1-(5-phosphoribosyl)-imidazole-4-carboxamide (R04037, EC 3.5.4.19). Catalysed by phosphoribosyl-AMP cyclohydrolase: ML5_3875.
4. 5-(5-Phospho-D-ribosylaminoformimino)-1-(5-phosphoribosyl)-imidazole-4-carboxamide <=> N-(5'-Phospho-D-1'-ribulosylformimino)-5-amino-1-(5''-phospho-D-ribosyl)-4-imidazolecarboxamide (R04640, EC 5.3.1.16). Catalysed by phosphoribosyl isomerase A: ML5_3854.
5. N-(5'-Phospho-D-1'-ribulosylformimino)-5-amino-1-(5''-phospho-D-ribosyl)-4-imidazolecarboxamide <=> D-erythro-1-(Imidazol-4-yl)glycerol 3-phosphate. N-(5'-Phospho-D-1'-ribulosylformimino)-5-amino-1-(5''-phospho-D-ribosyl)-4-imidazolecarboxamide + L-Glutamine <=> D-erythro-1-(Imidazol-4-yl)glycerol 3-phosphate + 1-(5'-Phosphoribosyl)-5-amino-4-imidazolecarboxamide + L-Glutamate (R04558, EC 4.3.2.10). Catalysed by imidazole glycerol-phosphate synthase subunit HisF: ML5_3859; imidazole glycerol-phosphate synthase subunit HisH: ML5_3852.
6. D-erythro-1-(Imidazol-4-yl)glycerol 3-phosphate <=> 3-(Imidazol-4-yl)-2-oxopropyl phosphate. D-erythro-1-(Imidazol-4-yl)glycerol 3-phosphate <=> 3-(Imidazol-4-yl)-2-oxopropyl phosphate + H2O (R03457, EC 4.2.1.19). Catalysed by imidazoleglycerol-phosphate dehydratase: ML5_3850.
7. 3-(Imidazol-4-yl)-2-oxopropyl phosphate <=> L-Histidinol phosphate. L-Histidinol phosphate + 2-Oxoglutarate <=> 3-(Imidazol-4-yl)-2-oxopropyl phosphate + L-Glutamate (R03243, EC 2.6.1.9). Catalysed by histidinol-phosphate aminotransferase: ML5_2673, ML5_3335, ML5_3849, ML5_4688.
8. L-Histidinol phosphate <=> L-Histidinol. L-Histidinol phosphate + H2O <=> L-Histidinol + Orthophosphate (R03013, EC 3.1.3.15). Catalysed by histidinol-phosphatase: ML5_3031.
9. L-Histidinol <=> L-Histidinal. L-Histidinol + NAD+ <=> L-Histidinal + NADH + H+ (R03012, EC 1.1.1.23). Catalysed by histidinol dehydrogenase: ML5_3848.
10. L-Histidinal <=> L-Histidine. L-Histidinal + H2O + NAD+ <=> L-Histidine + NADH + H+ (R01163, EC 1.1.1.23). Catalysed by histidinol dehydrogenase: ML5_3848.

[Reaction sequence 4]
1. D-Glyceraldehyde 3-phosphate + Pyruvate <=> 1-Deoxy-D-xylulose 5-phosphate. Pyruvate + D-Glyceraldehyde 3-phosphate <=> 1-Deoxy-D-xylulose 5-phosphate + CO2 (R05636, EC 2.2.1.7). Catalysed by 1-deoxy-D-xylulose-5-phosphate synthase: ML5_1866.
2. 1-Deoxy-D-xylulose 5-phosphate <=> 2-C-Methyl-D-erythritol 4-phosphate. 2-C-Methyl-D-erythritol 4-phosphate + NADP+ <=> 1-Deoxy-D-xylulose 5-phosphate + NADPH + H+ (R05688, EC 1.1.1.267). Catalysed by 1-deoxy-D-xylulose-5-phosphate reductoisomerase: ML5_1682.
3. 2-C-Methyl-D-erythritol 4-phosphate <=> 4-(Cytidine 5'-diphospho)-2-C-methyl-D-erythritol. 2-C-Methyl-D-erythritol 4-phosphate + CTP <=> 4-(Cytidine 5'-diphospho)-2-C-methyl-D-erythritol + Diphosphate (R05633, EC 2.7.7.60). Catalysed by 2-C-methyl-D-erythritol 4-phosphate cytidylyltransferase: ML5_2661.
4. 4-(Cytidine 5'-diphospho)-2-C-methyl-D-erythritol <=> 2-Phospho-4-(cytidine 5'-diphospho)-2-C-methyl-D-erythritol. 4-(Cytidine 5'-diphospho)-2-C-methyl-D-erythritol + ATP <=> 2-Phospho-4-(cytidine 5'-diphospho)-2-C-methyl-D-erythritol + ADP (R05634, EC 2.7.1.148). Catalysed by 4-diphosphocytidyl-2-C-methyl-D-erythritol kinase: ML5_0989.
5. 2-Phospho-4-(cytidine 5'-diphospho)-2-C-methyl-D-erythritol <=> 2-C-Methyl-D-erythritol 2,4-cyclodiphosphate. 2-Phospho-4-(cytidine 5'-diphospho)-2-C-methyl-D-erythritol <=> 2-C-Methyl-D-erythritol 2,4-cyclodiphosphate + CMP (R05637, EC 4.6.1.12). Catalysed by 2-C-methyl-D-erythritol 2,4-cyclodiphosphate synthase: ML5_2662.
6. 2-C-Methyl-D-erythritol 2,4-cyclodiphosphate <=> 1-Hydroxy-2-methyl-2-butenyl 4-diphosphate. 2-C-Methyl-D-erythritol 2,4-cyclodiphosphate + 2 Reduced ferredoxin <=> 1-Hydroxy-2-methyl-2-butenyl 4-diphosphate + H2O + 2 Oxidized ferredoxin (R08689, EC 1.17.7.1). Catalysed by (E)-4-hydroxy-3-methylbut-2-enyl-diphosphate synthase: ML5_1684. Alternatively: 1-Hydroxy-2-methyl-2-butenyl 4-diphosphate + H2O + Oxidized flavodoxin <=> 2-C-Methyl-D-erythritol 2,4-cyclodiphosphate + Reduced flavodoxin (R10859, EC 1.17.7.3). Catalysed by (E)-4-hydroxy-3-methylbut-2-enyl-diphosphate synthase: ML5_1684.
7. 1-Hydroxy-2-methyl-2-butenyl 4-diphosphate <=> Isopentenyl diphosphate. 1-Hydroxy-2-methyl-2-butenyl 4-diphosphate + 2 Reduced ferredoxin + 2 H+ <=> Isopentenyl diphosphate + 2 Oxidized ferredoxin + H2O (R05884, EC 1.17.7.4). Catalysed by 4-hydroxy-3-methylbut-2-en-1-yl diphosphate reductase: ML5_1118.
8. Isopentenyl diphosphate <=> Dimethylallyl diphosphate (R01123, EC 5.3.3.2). Catalysed by isopentenyl-diphosphate Delta-isomerase: ML5_0226.

[Reaction sequence 5]
1. Deoxynogalonate <=> Nogalonate. Deoxynogalonate + Oxygen <=> Nogalonate + H2O (R09327, EC 1.13.12.22). Catalysed by deoxynogalonate / 12-deoxyaklanonic acid monooxygenase: ML5_4426.
2. Nogalonate <=> Methyl nogalonate. Nogalonate + S-Adenosyl-L-methionine <=> Methyl nogalonate + S-Adenosyl-L-homocysteine (R06675, EC 2.1.1.-). Catalysed by O-methyltransferase / aklanonic acid methyltransferase: ML5_4423.
3. Methyl nogalonate <=> Nogalaviketone (R09328, EC 5.5.1.26). Catalysed by nogalonic acid methyl ester cyclase / aklanonic acid methyl ester cyclase: ML5_4422.
4. Nogalaviketone <=> Nogalavinone. Nogalaviketone + NADPH + H+ <=> Nogalavinone + NADP+ (R09329, EC 1.1.1.-). Catalysed by nogalaviketone/aklaviketone reductase: ML5_4421.
5. New starting compound: 12-Deoxyaklanonic acid <=> Aklanonate. 12-Deoxyaklanonic acid + Oxygen <=> Aklanonate + H2O (R06679, EC 1.13.12.-). Catalysed by deoxynogalonate / 12-deoxyaklanonic acid monooxygenase: ML5_4426.
6. Aklanonate <=> Methyl aklanonate. Aklanonate + S-Adenosyl-L-methionine <=> Methyl aklanonate + S-Adenosyl-L-homocysteine (R06680, EC 2.1.1.288). Catalysed by O-methyltransferase / aklanonic acid methyltransferase: ML5_4423.
7. Methyl aklanonate <=> Aklaviketone (R06681, EC 5.5.1.23). Catalysed by nogalonic acid methyl ester cyclase / aklanonic acid methyl ester cyclase: ML5_4422.
8. Aklaviketone <=> Aklavinone. Aklaviketone + NADPH + H+ <=> Aklavinone + NADP+ (R06682, EC 1.1.1.362). Catalysed by nogalaviketone/aklaviketone reductase: ML5_4421.

[Reaction sequence 6]
1. L-Glutamyl-tRNA(Glu) <=> (S)-4-Amino-5-oxopentanoate. L-Glutamyl-tRNA(Glu) + NADPH + H+ <=> (S)-4-Amino-5-oxopentanoate + tRNA(Glu) + NADP+ (R04109, EC 1.2.1.70). Catalysed by glutamyl-tRNA reductase: ML5_2854.
2. (S)-4-Amino-5-oxopentanoate <=> 5-Aminolevulinate. 5-Aminolevulinate <=> (S)-4-Amino-5-oxopentanoate (R02272, EC 5.4.3.8). Catalysed by glutamate-1-semialdehyde 2,1-aminomutase: ML5_0311.
3. 5-Aminolevulinate <=> Porphobilinogen. 2 5-Aminolevulinate <=> Porphobilinogen + 2 H2O (R00036, EC 4.2.1.24). Catalysed by porphobilinogen synthase: ML5_2857.
4. Porphobilinogen <=> Hydroxymethylbilane. 4 Porphobilinogen + H2O <=> Hydroxymethylbilane + 4 Ammonia (R00084, EC 2.5.1.61). Catalysed by hydroxymethylbilane synthase: ML5_2855.
5. Hydroxymethylbilane <=> Uroporphyrinogen III. Hydroxymethylbilane <=> Uroporphyrinogen III + H2O (R03165, EC 4.2.1.75). Catalysed by uroporphyrinogen-III synthase: ML5_0563; uroporphyrinogen III methyltransferase / synthase: ML5_2856.
6. Uroporphyrinogen III <=> Precorrin 2. 2 S-Adenosyl-L-methionine + Uroporphyrinogen III <=> 2 S-Adenosyl-L-homocysteine + Precorrin 2 (R03194, EC 2.1.1.107). Catalysed by uroporphyrin-III C-methyltransferase / precorrin-2 dehydrogenase / sirohydrochlorin ferrochelatase: ML5_3337; uroporphyrin-III C-methyltransferase: ML5_4304; uroporphyrinogen III methyltransferase / synthase: ML5_2856.
7. Precorrin 2 <=> Sirohydrochlorin. Precorrin 2 + NAD+ <=> Sirohydrochlorin + NADH + H+ (R03947, EC 1.3.1.76). Catalysed by uroporphyrin-III C-methyltransferase / precorrin-2 dehydrogenase / sirohydrochlorin ferrochelatase: ML5_3337.
8. Sirohydrochlorin <=> Siroheme. Siroheme + 2 H+ <=> Fe2+ + Sirohydrochlorin (R02864, EC 4.99.1.4). Catalysed by uroporphyrin-III C-methyltransferase / precorrin-2 dehydrogenase / sirohydrochlorin ferrochelatase: ML5_3337.

[Reaction sequence 7]
1. Chorismate <=> Anthranilate. Chorismate + Ammonia <=> Anthranilate + Pyruvate + H2O (R00985, EC 4.1.3.27). Catalysed by anthranilate synthase component I: ML5_3876, ML5_5805; anthranilate synthase component II: ML5_5806. Alternatively: Chorismate + L-Glutamine <=> Anthranilate + Pyruvate + L-Glutamate (R00986, EC 4.1.3.27). Catalysed by anthranilate synthase component I: ML5_3876, ML5_5805; anthranilate synthase component II: ML5_5806.
2. Anthranilate <=> N-(5-Phospho-D-ribosyl)anthranilate. N-(5-Phospho-D-ribosyl)anthranilate + Diphosphate <=> Anthranilate + 5-Phospho-alpha-D-ribose 1-diphosphate (R01073, EC 2.4.2.18). Catalysed by anthranilate phosphoribosyltransferase: ML5_3734.
3. N-(5-Phospho-D-ribosyl)anthranilate <=> 1-(2-Carboxyphenylamino)-1-deoxy-D-ribulose 5-phosphate (R03509, EC 5.3.1.24). Catalysed by phosphoribosyl isomerase A: ML5_3854.
4. 1-(2-Carboxyphenylamino)-1-deoxy-D-ribulose 5-phosphate <=> Indoleglycerol phosphate. 1-(2-Carboxyphenylamino)-1-deoxy-D-ribulose 5-phosphate <=> Indoleglycerol phosphate + CO2 + H2O (R03508, EC 4.1.1.48). Catalysed by indole-3-glycerol phosphate synthase: ML5_3879.
5. Indoleglycerol phosphate <=> L-Tryptophan. L-Serine + Indoleglycerol phosphate <=> L-Tryptophan + D-Glyceraldehyde 3-phosphate + H2O (R02722, EC 4.2.1.20). Catalysed by tryptophan synthase alpha chain: ML5_3881; tryptophan synthase beta chain: ML5_3880; tryptophan synthase beta chain: ML5_5814.

[Reaction sequence 8]
1. L-Aspartate <=> 4-Phospho-L-aspartate. ATP + L-Aspartate <=> ADP + 4-Phospho-L-aspartate (R00480, EC 2.7.2.4). Catalysed by aspartate kinase: ML5_2556.
2. 4-Phospho-L-aspartate <=> L-Aspartate 4-semialdehyde. L-Aspartate 4-semialdehyde + Orthophosphate + NADP+ <=> 4-Phospho-L-aspartate + NADPH + H+ (R02291, EC 1.2.1.11). Catalysed by aspartate-semialdehyde dehydrogenase: ML5_2557, ML5_3296.
3. L-Aspartate 4-semialdehyde <=> L-Homoserine. L-Homoserine + NAD+ <=> L-Aspartate 4-semialdehyde + NADH + H+ (R01773, EC 1.1.1.3). Catalysed by homoserine dehydrogenase: ML5_3152. Alternatively: L-Homoserine + NADP+ <=> L-Aspartate 4-semialdehyde + NADPH + H+ (R01775, EC 1.1.1.3). Catalysed by homoserine dehydrogenase: ML5_3152.
4. L-Homoserine <=> O-Phospho-L-homoserine. ATP + L-Homoserine <=> ADP + O-Phospho-L-homoserine (R01771, EC 2.7.1.39). Catalysed by homoserine kinase: ML5_3157.
5. O-Phospho-L-homoserine <=> L-Threonine. O-Phospho-L-homoserine + H2O <=> L-Threonine + Orthophosphate (R01466, EC 4.2.3.1). Catalysed by threonine synthase: ML5_1389, ML5_2739, ML5_3153.

[Reaction sequence 9 (genes listed for only part of it)]
1. Geranylgeranyl diphosphate <=> Prephytoene diphosphate. 2 Geranylgeranyl diphosphate <=> Diphosphate + Prephytoene diphosphate (R02065, EC 2.5.1.32). Catalysed by 15-cis-phytoene synthase: ML5_0229.
2. Prephytoene diphosphate <=> 15-cis-Phytoene. Prephytoene diphosphate <=> Diphosphate + 15-cis-Phytoene (R04218, EC 2.5.1.32). Catalysed by 15-cis-phytoene synthase: ML5_0229.
3. 15-cis-Phytoene <=> 15,9'-dicis-Phytofluene. Reaction R09653. No gene is listed for this step.
4. 15,9'-dicis-Phytofluene <=> 9,15,9'-tricis-zeta-Carotene. Reaction R09654. No gene is listed for this step.
5. 9,15,9'-tricis-zeta-Carotene <=> 9,9'-dicis-zeta-Carotene. Reaction R09655. No gene is listed for this step.
6. 9,9'-dicis-zeta-Carotene <=> 7,9,9'-tricis-Neurosporene. Reaction R09656. No gene is listed for this step.
7. 7,9,9'-tricis-Neurosporene <=> 7,9,7',9'-tetracis-Lycopene. Reaction R09658. No gene is listed for this step.
8. 7,9,7',9'-tetracis-Lycopene <=> Lycopene. Reaction R07512. No gene is listed for this step.
9. From the product of step 2: 15-cis-Phytoene <=> all-trans-Phytofluene. 15-cis-Phytoene + Acceptor <=> all-trans-Phytofluene + Reduced acceptor (R09692, EC 1.3.99.28, 1.3.99.29, 1.3.99.31). Catalysed by phytoene desaturase: ML5_0227.
10. all-trans-Phytofluene <=> all-trans-zeta-Carotene. all-trans-Phytofluene + Acceptor <=> all-trans-zeta-Carotene + Reduced acceptor (R04787, EC 1.3.99.28, 1.3.99.29, 1.3.99.31). Catalysed by phytoene desaturase: ML5_0227.
11. all-trans-zeta-Carotene <=> all-trans-Neurosporene. all-trans-zeta-Carotene + Reduced acceptor + Oxygen <=> all-trans-Neurosporene + 2 H2O + Acceptor (R04798, EC 1.3.99.26, 1.3.99.28, 1.3.99.31). Catalysed by phytoene desaturase: ML5_0227.
12. all-trans-Neurosporene <=> Lycopene. all-trans-Neurosporene + Reduced acceptor + Oxygen <=> Lycopene + Acceptor + 2 H2O (R04800, EC 1.3.99.26, 1.3.99.31). Catalysed by phytoene desaturase: ML5_0227.

[Reaction sequence 10]
1. Ammonia <=> L-Glutamine. ATP + L-Glutamate + Ammonia <=> ADP + Orthophosphate + L-Glutamine (R00253, EC 6.3.1.2). Catalysed by glutamine synthetase: ML5_1710, ML5_3666, ML5_3680, ML5_5701.
2. L-Glutamine <=> Carbamoyl phosphate. 2 ATP + L-Glutamine + HCO3- + H2O <=> 2 ADP + Orthophosphate + L-Glutamate + Carbamoyl phosphate (R00575, EC 6.3.5.5). Catalysed by carbamoyl-phosphate synthase large subunit: ML5_2447; carbamoyl-phosphate synthase small subunit: ML5_2446.
3. Carbamoyl phosphate <=> L-Citrulline. Carbamoyl phosphate + L-Ornithine <=> Orthophosphate + L-Citrulline (R01398, EC 2.1.3.3). Catalysed by ornithine carbamoyltransferase: ML5_2487.
4. L-Citrulline <=> N-(L-Arginino)succinate. ATP + L-Citrulline + L-Aspartate <=> AMP + Diphosphate + N-(L-Arginino)succinate (R01954, EC 6.3.4.5). Catalysed by argininosuccinate synthase: ML5_2489, ML5_4077.
5. N-(L-Arginino)succinate <=> L-Arginine. N-(L-Arginino)succinate <=> Fumarate + L-Arginine (R01086, EC 4.3.2.1). Catalysed by argininosuccinate lyase: ML5_2490, ML5_4632.
6. L-Arginine <=> CO2 + Ammonia. L-Arginine + 2 H2O <=> L-Ornithine + CO2 + 2 Ammonia (R13308, EC 3.5.3.27). Catalysed by arginine dihydrolase: ML5_3092, ML5_6194.

[Reaction sequence 11]
1. L-Valine <=> 3-Methyl-2-oxobutanoic acid. Reaction R01214 (ML5_1555), as in step 5 of reaction sequence 2.
2. 3-Methyl-2-oxobutanoic acid <=> 2-Dehydropantoate. 5,10-Methylenetetrahydrofolate + 3-Methyl-2-oxobutanoic acid + H2O <=> Tetrahydrofolate + 2-Dehydropantoate (R01226, EC 2.1.2.11). Catalysed by 3-methyl-2-oxobutanoate hydroxymethyltransferase: ML5_3664.
3. 2-Dehydropantoate <=> (R)-Pantoate. (R)-Pantoate + NADP+ <=> 2-Dehydropantoate + NADPH + H+ (R02472, EC 1.1.1.169). Catalysed by 2-dehydropantoate 2-reductase: ML5_1089.
4. New starting compound: L-Aspartate <=> beta-Alanine. L-Aspartate <=> beta-Alanine + CO2 (R00489, EC 4.1.1.11). Catalysed by aspartate 1-decarboxylase: ML5_2637.
5. (R)-Pantoate + beta-Alanine <=> Pantothenate. ATP + (R)-Pantoate + beta-Alanine <=> AMP + Diphosphate + Pantothenate (R02473, EC 6.3.2.1). Catalysed by pantoate--beta-alanine ligase: ML5_2636.

[Reaction sequence 12 (genes listed for only part of it)]
1. L-Lysine <=> Cadaverine. L-Lysine <=> Cadaverine + CO2 (R00462, EC 4.1.1.18). Catalysed by lysine decarboxylase: ML5_5796.
2. Cadaverine => N-Hydroxycadaverine. Cadaverine + FADH2 + Oxygen <=> N-Hydroxycadaverine + FAD + H2O (R13598, EC 1.14.13.-). Catalysed by putrescine/cadaverine/1,3-diaminopropane N-hydroxylase: ML5_5797.
3. N-Hydroxycadaverine => N1-Hydroxy-N1-succinylcadaverine. N-Hydroxycadaverine + Succinyl-CoA <=> N1-Hydroxy-N1-succinylcadaverine + CoA (R13599, EC 2.3.1.-). Catalysed by hydroxycadaverine acyltransferase: ML5_5798.
4. N1-Hydroxy-N1-succinylcadaverine => Desferrioxamine G1. 3 N1-Hydroxy-N1-succinylcadaverine + ATP <=> Desferrioxamine G1 + Diphosphate + AMP + H2O (R13601, EC 6.3.2.-). Catalysed by desferrioxamine E synthetase: ML5_5799.
5. Desferrioxamine G1 => Desferrioxamine E. Desferrioxamine G1 + ATP <=> Desferrioxamine E + Diphosphate + AMP (R13602, EC 2.3.1.-). Catalysed by desferrioxamine E synthetase: ML5_5799.
6. From the product of step 2: N-Hydroxycadaverine => N-Hydroxy-N-acetylcadaverine. N-Hydroxycadaverine + Acetyl-CoA <=> N-Hydroxy-N-acetylcadaverine + CoA (R13600). Catalysed by hydroxycadaverine acyltransferase: ML5_5798.
7. N-Hydroxy-N-acetylcadaverine + N1-Hydroxy-N1-succinylcadaverine => Deferoxamine. Reaction R13603. No gene is listed for this step.

[Reaction sequence 13]
1. 3-Methyl-2-oxobutanoic acid + Acetyl-CoA <=> alpha-Isopropylmalate. alpha-Isopropylmalate + CoA <=> Acetyl-CoA + 3-Methyl-2-oxobutanoic acid + H2O (R01213, EC 2.3.3.13). Catalysed by 2-isopropylmalate synthase: ML5_1560, ML5_2554.
2. alpha-Isopropylmalate <=> (2R,3S)-3-Isopropylmalate. alpha-Isopropylmalate <=> 2-Isopropylmaleate + H2O (R03968, EC 4.2.1.33). Catalysed by 3-isopropylmalate/(R)-2-methylmalate dehydratase large subunit: ML5_1575; 3-isopropylmalate/(R)-2-methylmalate dehydratase small subunit: ML5_1576. Then: (2R,3S)-3-Isopropylmalate <=> 2-Isopropylmaleate + H2O (R04001, EC 4.2.1.33). Catalysed by 3-isopropylmalate/(R)-2-methylmalate dehydratase large subunit: ML5_1575; 3-isopropylmalate/(R)-2-methylmalate dehydratase small subunit: ML5_1576.
3. (2R,3S)-3-Isopropylmalate => 4-Methyl-2-oxopentanoate. (2R,3S)-3-Isopropylmalate + NAD+ <=> (2S)-2-Isopropyl-3-oxosuccinate + NADH + H+ (R04426, EC 1.1.1.85). Catalysed by 3-isopropylmalate dehydrogenase: ML5_1554, ML5_3221. Then: 4-Methyl-2-oxopentanoate + CO2 <=> (2S)-2-Isopropyl-3-oxosuccinate (R01652). Non-enzymatic.

[Reaction sequence 14]
1. D-Glucose 1-phosphate <=> dTDP-glucose. dTTP + D-Glucose 1-phosphate <=> Diphosphate + dTDP-glucose (R02328, EC 2.7.7.24). Catalysed by glucose-1-phosphate thymidylyltransferase: ML5_1441, ML5_4397.
2. dTDP-glucose <=> dTDP-4-oxo-6-deoxy-D-glucose. dTDP-glucose <=> dTDP-4-oxo-6-deoxy-D-glucose + H2O (R06513, EC 4.2.1.46). Catalysed by dTDP-glucose 4,6-dehydratase: ML5_1442, ML5_4396, ML5_6171.
3. dTDP-4-oxo-6-deoxy-D-glucose <=> dTDP-4-dehydro-beta-L-rhamnose (R06514, EC 5.1.3.13). Catalysed by dTDP-4-dehydrorhamnose 3,5-epimerase: ML5_1440.
4. dTDP-4-dehydro-beta-L-rhamnose <=> dTDP-L-rhamnose. dTDP-L-rhamnose + NADP+ <=> dTDP-4-dehydro-beta-L-rhamnose + NADPH + H+ (R02777, EC 1.1.1.133). Catalysed by dTDP-4-dehydrorhamnose reductase: ML5_1443, ML5_2418.

[Reaction sequence 15]
1. Dimethylallyl diphosphate + Isopentenyl diphosphate <=> Geranyl diphosphate. Dimethylallyl diphosphate + Isopentenyl diphosphate <=> Diphosphate + Geranyl diphosphate (R01658, EC 2.5.1.1). Catalysed by geranylgeranyl diphosphate synthase, type I: ML5_0228, ML5_3521, ML5_3796, ML5_4684; geranylgeranyl diphosphate synthase, type II: ML5_5715.
2. Geranyl diphosphate + Isopentenyl diphosphate <=> trans,trans-Farnesyl diphosphate. Geranyl diphosphate + Isopentenyl diphosphate <=> Diphosphate + trans,trans-Farnesyl diphosphate (R02003, EC 2.5.1.10). Catalysed by geranylgeranyl diphosphate synthase, type I: ML5_0228, ML5_3521, ML5_3796, ML5_4684; geranylgeranyl diphosphate synthase, type II: ML5_5715.
3. trans,trans-Farnesyl diphosphate + Isopentenyl diphosphate <=> Geranylgeranyl diphosphate. trans,trans-Farnesyl diphosphate + Isopentenyl diphosphate <=> Diphosphate + Geranylgeranyl diphosphate (R02061, EC 2.5.1.29). Catalysed by geranylgeranyl diphosphate synthase, type I: ML5_0228, ML5_3521, ML5_3796, ML5_4684; geranylgeranyl diphosphate synthase, type II: ML5_5715.

[Reaction sequence 16 (genes listed for only part of it)]
1. L-Glutamate <=> L-Glutamyl-tRNA(Glu). tRNA(Glu) + L-Glutamate + ATP <=> L-Glutamyl-tRNA(Glu) + Diphosphate + AMP (R05578, EC 6.1.1.17). Catalysed by glutamyl-tRNA synthetase: ML5_3590.
2. L-Glutamyl-tRNA(Glu) <=> (S)-4-Amino-5-oxopentanoate. Reaction R04109 (ML5_2854), as in step 1 of reaction sequence 6.
3. (S)-4-Amino-5-oxopentanoate <=> 5-Aminolevulinate. Reaction R02272 (ML5_0311), as in step 2 of reaction sequence 6.
4. 5-Aminolevulinate <=> Porphobilinogen. Reaction R00036 (ML5_2857), as in step 3 of reaction sequence 6.
5. Porphobilinogen <=> Hydroxymethylbilane. Reaction R00084 (ML5_2855), as in step 4 of reaction sequence 6.
6. Hydroxymethylbilane <=> Uroporphyrinogen III. Reaction R03165 (ML5_0563, ML5_2856), as in step 5 of reaction sequence 6.
7. Uroporphyrinogen III <=> Coproporphyrinogen III. Uroporphyrinogen III <=> Coproporphyrinogen III + 4 CO2 (R03197, EC 4.1.1.37). Catalysed by uroporphyrinogen decarboxylase: ML5_1886.
8. Coproporphyrinogen III <=> Protoporphyrinogen IX. Reaction R03220 or R06895. No gene is listed for this step.
9. Protoporphyrinogen IX <=> Protoporphyrin. Protoporphyrinogen IX + 3 Oxygen <=> Protoporphyrin + 3 Hydrogen peroxide (R03222, EC 1.3.3.4). Catalysed by protoporphyrinogen/coproporphyrinogen III oxidase: ML5_1887.
10. Protoporphyrin <=> Heme. Protoporphyrin + Fe2+ <=> Heme + 2 H+ (R00310, EC 4.98.1.1). Catalysed by protoporphyrin/coproporphyrin ferrochelatase: ML5_4064.

[Reaction sequence 17 (genes listed for only part of it)]
1. GTP <=> 2,5-Diamino-6-(5-phospho-D-ribosylamino)pyrimidin-4(3H)-one. GTP + 4 H2O <=> Formate + 2,5-Diamino-6-(5-phospho-D-ribosylamino)pyrimidin-4(3H)-one + 2 Orthophosphate (R00425, EC 3.5.4.25). Catalysed by GTP cyclohydrolase II: ML5_4788; 3,4-dihydroxy 2-butanone 4-phosphate synthase / GTP cyclohydrolase II: ML5_2471.
2. 2,5-Diamino-6-(5-phospho-D-ribosylamino)pyrimidin-4(3H)-one <=> 5-Amino-6-(5'-phosphoribosylamino)uracil. 2,5-Diamino-6-(5-phospho-D-ribosylamino)pyrimidin-4(3H)-one + H2O <=> 5-Amino-6-(5'-phosphoribosylamino)uracil + Ammonia (R03459, EC 3.5.4.26). Catalysed by diaminohydroxyphosphoribosylaminopyrimidine deaminase / 5-amino-6-(5-phosphoribosylamino)uracil reductase: ML5_2468.
3. 5-Amino-6-(5'-phosphoribosylamino)uracil <=> 5-Amino-6-(5'-phospho-D-ribitylamino)uracil. 5-Amino-6-(5'-phospho-D-ribitylamino)uracil + NADP+ <=> 5-Amino-6-(5'-phosphoribosylamino)uracil + NADPH + H+ (R03458, EC 1.1.1.193). Catalysed by diaminohydroxyphosphoribosylaminopyrimidine deaminase / 5-amino-6-(5-phosphoribosylamino)uracil reductase: ML5_2468.
4. 5-Amino-6-(5'-phospho-D-ribitylamino)uracil <=> 5-Amino-6-(1-D-ribitylamino)uracil. Reaction R07280. No gene is listed for this step.
5. New starting compound: D-Ribulose 5-phosphate <=> L-3,4-Dihydroxybutan-2-one 4-phosphate. D-Ribulose 5-phosphate <=> L-3,4-Dihydroxybutan-2-one 4-phosphate + Formate (R07281, EC 4.1.99.12). Catalysed by 3,4-dihydroxy 2-butanone 4-phosphate synthase / GTP cyclohydrolase II: ML5_2471.
6. 5-Amino-6-(1-D-ribitylamino)uracil + L-3,4-Dihydroxybutan-2-one 4-phosphate <=> 6,7-Dimethyl-8-(D-ribityl)lumazine. 5-Amino-6-(1-D-ribitylamino)uracil + L-3,4-Dihydroxybutan-2-one 4-phosphate <=> 6,7-Dimethyl-8-(D-ribityl)lumazine + 2 H2O + Orthophosphate (R04457, EC 2.5.1.78). Catalysed by 6,7-dimethyl-8-ribityllumazine synthase: ML5_2472.
7. 6,7-Dimethyl-8-(D-ribityl)lumazine <=> Riboflavin. 2 6,7-Dimethyl-8-(D-ribityl)lumazine <=> Riboflavin + 5-Amino-6-(1-D-ribitylamino)uracil (R00066, EC 2.5.1.9). Catalysed by riboflavin synthase: ML5_2469.
8. Riboflavin <=> FMN. ATP + Riboflavin <=> ADP + FMN (R00549, EC 2.7.1.26). Catalysed by riboflavin kinase / FMN adenylyltransferase: ML5_1743.
9. FMN <=> FAD. ATP + FMN <=> Diphosphate + FAD (R00161, EC 2.7.7.2). Catalysed by riboflavin kinase / FMN adenylyltransferase: ML5_1743.

[Reaction sequence 18 (genes listed for only part of it)]
1. L-Aspartate <=> 4-Phospho-L-aspartate. Reaction R00480 (ML5_2556), as in step 1 of reaction sequence 8.
2. 4-Phospho-L-aspartate <=> L-Aspartate 4-semialdehyde. Reaction R02291 (ML5_2557, ML5_3296), as in step 2 of reaction sequence 8.
3. L-Aspartate 4-semialdehyde <=> (2S,4S)-4-Hydroxy-2,3,4,5-tetrahydrodipicolinate. L-Aspartate 4-semialdehyde + Pyruvate <=> (2S,4S)-4-Hydroxy-2,3,4,5-tetrahydrodipicolinate + H2O (R10147, EC 4.3.3.7). Catalysed by 4-hydroxy-tetrahydrodipicolinate synthase: ML5_1755, ML5_5719.
4. (2S,4S)-4-Hydroxy-2,3,4,5-tetrahydrodipicolinate <=> 2,3,4,5-Tetrahydrodipicolinate. 2,3,4,5-Tetrahydrodipicolinate + NAD+ + H2O <=> (2S,4S)-4-Hydroxy-2,3,4,5-tetrahydrodipicolinate + NADH + H+ (R04198, EC 1.17.1.8). Catalysed by 4-hydroxy-tetrahydrodipicolinate reductase: ML5_1747. Alternatively: 2,3,4,5-Tetrahydrodipicolinate + NADP+ + H2O <=> (2S,4S)-4-Hydroxy-2,3,4,5-tetrahydrodipicolinate + NADPH + H+ (R04199, EC 1.17.1.8). Catalysed by 4-hydroxy-tetrahydrodipicolinate reductase: ML5_1747.
5. 2,3,4,5-Tetrahydrodipicolinate <=> LL-2,6-Diaminoheptanedioate. Reaction R07613. No gene is listed for this step.
6. LL-2,6-Diaminoheptanedioate <=> meso-2,6-Diaminoheptanedioate (R02735, EC 5.1.1.7). Catalysed by diaminopimelate epimerase: ML5_1811.
7. meso-2,6-Diaminoheptanedioate <=> L-Lysine. meso-2,6-Diaminoheptanedioate <=> L-Lysine + CO2 (R00451, EC 4.1.1.20). Catalysed by diaminopimelate decarboxylase: ML5_3151, ML5_4338, ML5_4554, ML5_5777.

[Reaction sequence 19 (genes listed for only part of it)]
1. Phosphoenolpyruvate + D-Erythrose 4-phosphate <=> 2-Dehydro-3-deoxy-D-arabino-heptonate 7-phosphate. Phosphoenolpyruvate + D-Erythrose 4-phosphate + H2O <=> 2-Dehydro-3-deoxy-D-arabino-heptonate 7-phosphate + Orthophosphate (R01826, EC 2.5.1.54). Catalysed by 3-deoxy-7-phosphoheptulonate synthase: ML5_3291, ML5_3791.
2. 2-Dehydro-3-deoxy-D-arabino-heptonate 7-phosphate <=> 3-Dehydroquinate. 2-Dehydro-3-deoxy-D-arabino-heptonate 7-phosphate <=> 3-Dehydroquinate + Orthophosphate (R03083, EC 4.2.3.4). Catalysed by 3-dehydroquinate synthase: ML5_2438.
3. 3-Dehydroquinate <=> 3-Dehydroshikimate. 3-Dehydroquinate <=> 3-Dehydroshikimate + H2O (R03084, EC 4.2.1.10). Catalysed by 3-dehydroquinate dehydratase II: ML5_2439.
4. 3-Dehydroshikimate <=> Shikimate. Reaction R02413. No gene is listed for this step.
5. Shikimate <=> Shikimate 3-phosphate. ATP + Shikimate <=> ADP + Shikimate 3-phosphate (R02412, EC 2.7.1.71). Catalysed by shikimate kinase: ML5_2435.
6. Shikimate 3-phosphate <=> 5-O-(1-Carboxyvinyl)-3-phosphoshikimate. Phosphoenolpyruvate + Shikimate 3-phosphate <=> Orthophosphate + 5-O-(1-Carboxyvinyl)-3-phosphoshikimate (R03460, EC 2.5.1.19). Catalysed by 3-phosphoshikimate 1-carboxyvinyltransferase: ML5_3033.
7. 5-O-(1-Carboxyvinyl)-3-phosphoshikimate <=> Chorismate. 5-O-(1-Carboxyvinyl)-3-phosphoshikimate <=> Chorismate + Orthophosphate (R01714, EC 4.2.3.5). Catalysed by chorismate synthase: ML5_2434.

[Reaction sequence 20 (genes listed for only part of it)]
1. Chorismate <=> 4-Hydroxybenzoate. Reaction R01302. No gene is listed for this step.
2. 4-Hydroxybenzoate + all-trans-Polyprenyl diphosphate <=> 4-Hydroxy-3-polyprenylbenzoate. all-trans-Polyprenyl diphosphate + 4-Hydroxybenzoate <=> 4-Hydroxy-3-polyprenylbenzoate + Diphosphate (R05000, EC 2.5.1.39). Catalysed by 4-hydroxybenzoate polyprenyltransferase: ML5_0322.

Name of this pathway: Biosynthesis of secondary metabolites - Micromonospora sp. L5
KEGG pathway mil01110
Class: Pathway map
